Glycine, serine and threonine metabolism in Gardnerella vaginalis 75712
Subsystem of 698951.3 (emmamglass/bacterialvaginosis_interactions), a genome-scale metabolic model of Gardnerella vaginalis 75712. It holds 10 reactions and 12 genes.
The model file names no subsystems; reactions are grouped by the subsystem or pathway that their identifiers have in BiGG, VMH, KEGG or MetaCyc, so a group may be only a fragment of its pathway.
Identifiers like blo:BL0493 are KEGG genes, often of other species, which seem to stand in for this genome's matching genes.

1. Aspartate Kinase (rxn27724_c), EC 2.7.2.4
   L-Aspartate + ATP <=> 4-Phospho-L-aspartate + ADP  (cytosol)
   Genes: blo:BL0493 or gvg:HMPREF0421_20042

2. Aspartate-Semialdehyde Dehydrogenase (rxn33374_c), EC 1.2.1.11
   NADPH + H+ + 4-Phospho-L-aspartate <=> L-Aspartate4-semialdehyde + NADP + Phosphate  (cytosol)
   Genes: kci:CKCE_0405 or gvg:HMPREF0421_20040

3. Homoserine Dehydrogenase (rxn27933_c), EC 1.1.1.3
   NAD + L-Homoserine <=> NADH + H+ + L-Aspartate4-semialdehyde  (cytosol)
   Genes: gvh:HMPREF9231_1241

4. Homoserine Dehydrogenase (rxn27932_c), EC 1.1.1.3
   NADP + L-Homoserine <=> NADPH + H+ + L-Aspartate4-semialdehyde  (cytosol)
   Genes: gvh:HMPREF9231_1241

5. R09800 (rxn16641_c), EC 3.5.4.44
   Ectoine + H2O <=> (2S)-2-acetamido-4-aminobutanoate  (cytosol)
   Genes: rsq:Rsph17025_3177

6. ATP:L-homoserine O-phosphotransferase (rxn38153_c), EC 2.7.1.39
   L-Homoserine + ATP => ADP + H+ + O-Phospho-L-homoserine  (cytosol)
   Genes: gvh:HMPREF9231_1240 or gvg:HMPREF0421_20507

7. O-Phospho-L-homoserine phospho-lyase (adding water) (rxn31088_c), EC 4.2.3.1, 4.2.99.2
   O-Phospho-L-homoserine + H2O => L-Threonine + Phosphate  (cytosol)
   Genes: gvh:HMPREF9231_0704

8. Creatine amidinohydrolase (rxn01142_c), EC 3.5.3.3
   Creatine + H2O => Urea + Sarcosine  (cytosol)
   Genes: bph:Bphy_6284

9. L-O-Phosphoserine phosphohydrolase (rxn30983_c), EC 3.1.3.3
   phosphoserine + H2O => Phosphate + L-Serine  (cytosol)
   Genes: gvh:HMPREF9231_0776

10. L-Serine Ammonia-Lyase (rxn32961_c), EC 4.2.1.13, 4.3.1.17, 4.3.1.19
   L-Serine => NH3 + Pyruvate  (cytosol)
   Genes: gvg:HMPREF0421_20456